Purine and Pyrimidine Biosynthesis in an organism or community that the file does not name
Subsystem of D2M02 (sirno/niche_expansion_data), a genome-scale metabolic model of an organism or community that the file does not name. It holds 21 reactions and 20 genes.
The model file names no subsystems; reactions are grouped by the subsystem or pathway that their identifiers have in BiGG, VMH, KEGG or MetaCyc, so a group may be only a fragment of its pathway.

1. Adenylosuccinate synthase, EC 6.3.4.4
   L-Aspartate + GTP + IMP => N6-(1,2-Dicarboxyethyl)-AMP + GDP + 2 H+ + Phosphate  (cytosol)
   Genes: SEED_fig_6666666_304731_peg_1442

2. Adenylsuccinate lyase, EC 4.3.2.2
   N6-(1,2-Dicarboxyethyl)-AMP <=> AMP + Fumarate  (cytosol)
   Genes: SEED_fig_6666666_304731_peg_2626

3. Adenylosuccinate lyase, EC 4.3.2.2
   (S)-2-[5-Amino-1-(5-phospho-D-ribosyl)imidazole-4-carboxamido]succinate <=> 5-Amino-1-(5-Phospho-D-ribosyl)imidazole-4-carboxamide + Fumarate  (cytosol)
   Genes: SEED_fig_6666666_304731_peg_2626

4. Phosphoribosylaminoimidazolecarboxamide formyltransferase, EC 2.1.2.3
   10-Formyltetrahydrofolate + 5-Amino-1-(5-Phospho-D-ribosyl)imidazole-4-carboxamide <=> 5-Formamido-1-(5-phospho-D-ribosyl)imidazole-4-carboxamide + 5,6,7,8-Tetrahydrofolate  (cytosol)
   Genes: SEED_fig_6666666_304731_peg_2424

5. IMP cyclohydrolase, EC 3.5.4.10
   H2O + IMP <=> 5-Formamido-1-(5-phospho-D-ribosyl)imidazole-4-carboxamide  (cytosol)
   Genes: SEED_fig_6666666_304731_peg_2424

6. Phosphoribosylglycinamide formyltransferase, EC 2.1.2.2
   10-Formyltetrahydrofolate + N1-(5-Phospho-D-ribosyl)glycinamide <=> N2-Formyl-N1-(5-phospho-D-ribosyl)glycinamide + H+ + 5,6,7,8-Tetrahydrofolate  (cytosol)
   Genes: SEED_fig_6666666_304731_peg_2709

7. Phosphoribosylformylglycinamidine synthase, EC 6.3.5.3
   ATP + N2-Formyl-N1-(5-phospho-D-ribosyl)glycinamide + L-Glutamine + H2O => ADP + 2-(Formamido)-N1-(5-phospho-D-ribosyl)acetamidine + L-Glutamate + H+ + Phosphate  (cytosol)
   Genes: SEED_fig_6666666_304731_peg_1181

8. Phosphoribosylaminoimidazole synthase, EC 6.3.3.1
   ATP + 2-(Formamido)-N1-(5-phospho-D-ribosyl)acetamidine => ADP + 5-amino-1-(5-phospho-D-ribosyl)imidazole + 2 H+ + Phosphate  (cytosol)
   Genes: SEED_fig_6666666_304731_peg_2708

9. Aspartate carbamoyltransferase, EC 2.1.3.2
   L-Aspartate + Carbamoyl phosphate => N-Carbamoyl-L-aspartate + H+ + Phosphate  (cytosol)
   Genes: SEED_fig_6666666_304731_peg_2358

10. Dihydroorotase, EC 3.5.2.3
   (S)-Dihydroorotate + H2O <=> N-Carbamoyl-L-aspartate + H+  (cytosol)
   Genes: SEED_fig_6666666_304731_peg_1018 or SEED_fig_6666666_304731_peg_2339 or SEED_fig_6666666_304731_peg_2358 or SEED_fig_6666666_304731_peg_2468

11. CTP synthase (glutamine), EC 6.3.4.2
   ATP + L-Glutamine + H2O + UTP => ADP + CTP + L-Glutamate + 2 H+ + Phosphate  (cytosol)
   Genes: SEED_fig_6666666_304731_peg_169

12. Dihydoorotic acid dehydrogenase (quinone8)
   (S)-Dihydroorotate + Ubiquinone-8 => Orotate + Ubiquinol-8  (cytosol)
   Genes: SEED_fig_6666666_304731_peg_2819

13. Orotate phosphoribosyltransferase, EC 2.4.2.10
   Orotidine 5'-phosphate + Diphosphate <=> Orotate + 5-Phospho-alpha-D-ribose 1-diphosphate  (cytosol)
   Genes: SEED_fig_6666666_304731_peg_2683

14. Glutamine phosphoribosyldiphosphate amidotransferase, EC 2.4.2.14
   L-Glutamine + H2O + 5-Phospho-alpha-D-ribose 1-diphosphate => L-Glutamate + Diphosphate + 5-Phospho-beta-D-ribosylamine  (cytosol)
   Genes: SEED_fig_6666666_304731_peg_2957

15. Phosphoribosylglycinamide synthase, EC 6.3.4.13
   ATP + Glycine + 5-Phospho-beta-D-ribosylamine <=> ADP + N1-(5-Phospho-D-ribosyl)glycinamide + H+ + Phosphate  (cytosol)
   Genes: SEED_fig_6666666_304731_peg_2426

16. Dihydroorotic acid (menaquinone-8)
   (S)-Dihydroorotate + Menaquinone 8 => Menaquinol 8 + Orotate  (cytosol)
   Genes: SEED_fig_6666666_304731_peg_2170 or SEED_fig_6666666_304731_peg_2819

17. Dihydoorotic acid dehydrogenase  irreversible, EC 1.3.99.11
   (S)-Dihydroorotate + O2 => Hydrogen peroxide + Orotate  (cytosol)
   Genes: SEED_fig_6666666_304731_peg_2819

18. IMP dehydrogenase, EC 1.1.1.205
   H2O + IMP + NAD+ => H+ + NADH + Xanthosine 5'-phosphate  (cytosol)
   Genes: SEED_fig_6666666_304731_peg_903

19. GMP synthase, EC 6.3.5.2
   ATP + L-Glutamine + H2O + Xanthosine 5'-phosphate => AMP + L-Glutamate + GMP + 2 H+ + Diphosphate  (cytosol)
   Genes: SEED_fig_6666666_304731_peg_902

20. Orotidine-5'-phosphate decarboxylase, EC 4.1.1.23
   H+ + Orotidine 5'-phosphate => CO2 + UMP  (cytosol)
   Genes: SEED_fig_6666666_304731_peg_503

21. Phosphoribosylaminoimidazolesuccinocarboxamide synthase, EC 6.3.2.6
   5-amino-1-(5-phospho-D-ribosyl)imidazole-4-carboxylate + L-Aspartate + ATP => (S)-2-[5-Amino-1-(5-phospho-D-ribosyl)imidazole-4-carboxamido]succinate + ADP + H+ + Phosphate  (cytosol)
   Genes: SEED_fig_6666666_304731_peg_2630